The Consensus Genome-Scale Metabolic Model of Yeast (SysBioChalmers/overflow): Transport [c, e] (part 4 of 5)
Organism: Saccharomyces cerevisiae S288C
841 reactions and 121 genes.

551. oxaloacetate transport (reversible) (r_1988_REV)
   oxaloacetate [extracellular] -> oxaloacetate [cytoplasm]
   MetaNetX MNXR102100

552. PAP uniport (r_1998)
   adenosine 3',5'-bismonophosphate [extracellular] -> adenosine 3',5'-bismonophosphate [cytoplasm]
   MetaNetX MNXR102382

553. PAP uniport (reversible) (r_1998_REV)
   adenosine 3',5'-bismonophosphate [cytoplasm] -> adenosine 3',5'-bismonophosphate [extracellular]
   MetaNetX MNXR102382

554. phenylacetaldehyde transport (r_2002)
   phenylacetaldehyde [cytoplasm] -> phenylacetaldehyde [extracellular]
   MetaNetX MNXR102312

555. phenylacetaldehyde transport (reversible) (r_2002_REV)
   phenylacetaldehyde [extracellular] -> phenylacetaldehyde [cytoplasm]
   MetaNetX MNXR102312

556. succinate transport (r_2057)
   succinate [extracellular] -> succinate [cytoplasm]
   MetaNetX MNXR104619

557. succinate transport (reversible) (r_2057_REV)
   succinate [cytoplasm] -> succinate [extracellular]
   MetaNetX MNXR104619

558. thymidine transport (r_2075)
   thymidine [extracellular] -> thymidine [cytoplasm]
   MetaNetX MNXR104821

559. thymidine transport (reversible) (r_2075_REV)
   thymidine [cytoplasm] -> thymidine [extracellular]
   MetaNetX MNXR104821

560. trehalose transporter (r_2079)
   4.87639 prot_P53048 [cytoplasm] + H+ [cytoplasm] + trehalose [cytoplasm] -> H+ [extracellular] + trehalose [extracellular]
   Genes: MAL11
   Evidence: PMID 10957961
   MetaNetX MNXR104932

561. trehalose transporter (reversible) (r_2079_REV)
   4.87639 prot_P53048 [cytoplasm] + H+ [extracellular] + trehalose [extracellular] -> H+ [cytoplasm] + trehalose [cytoplasm]
   Genes: MAL11
   Evidence: PMID 10957961
   MetaNetX MNXR104932

562. tryptophol transport (r_2084)
   tryptophol [cytoplasm] -> tryptophol [extracellular]
   MetaNetX MNXR100834

563. tryptophol transport (reversible) (r_2084_REV)
   tryptophol [extracellular] -> tryptophol [cytoplasm]
   MetaNetX MNXR100834

564. xanthine transport (r_2101)
   9H-xanthine [extracellular] -> 9H-xanthine [cytoplasm]
   MetaNetX MNXR105226

565. xanthine transport (reversible) (r_2101_REV)
   9H-xanthine [cytoplasm] -> 9H-xanthine [extracellular]
   MetaNetX MNXR105226

566. xylitol transport (r_2105_EXP_1)
   2.55016 prot_P54854 [cytoplasm] + xylitol [extracellular] -> xylitol [cytoplasm]
   Genes: HXT15
   MetaNetX MNXR105264

567. xylitol transport (reversible) (r_2105_REV_EXP_1)
   2.55016 prot_P54854 [cytoplasm] + xylitol [cytoplasm] -> xylitol [extracellular]
   Genes: HXT15
   MetaNetX MNXR105264

568. xylitol transport (r_2105_EXP_2)
   8.81352 prot_P23900 [cytoplasm] + xylitol [extracellular] -> xylitol [cytoplasm]
   Genes: FPS1
   MetaNetX MNXR105264

569. xylitol transport (reversible) (r_2105_REV_EXP_2)
   8.81352 prot_P23900 [cytoplasm] + xylitol [cytoplasm] -> xylitol [extracellular]
   Genes: FPS1
   MetaNetX MNXR105264

570. 14-demethyllanosterol transport (r_2136)
   14-demethyllanosterol [extracellular] -> 14-demethyllanosterol [cytoplasm]
   MetaNetX MNXR137169

571. 14-demethyllanosterol transport (reversible) (r_2136_REV)
   14-demethyllanosterol [cytoplasm] -> 14-demethyllanosterol [extracellular]
   MetaNetX MNXR137169

572. ergosta-5,7,22,24(28)-tetraen-3beta-ol transport (r_2139)
   ergosta-5,7,22,24(28)-tetraen-3beta-ol [extracellular] -> ergosta-5,7,22,24(28)-tetraen-3beta-ol [cytoplasm]
   MetaNetX MNXR97951

573. ergosta-5,7,22,24(28)-tetraen-3beta-ol transport (reversible) (r_2139_REV)
   ergosta-5,7,22,24(28)-tetraen-3beta-ol [cytoplasm] -> ergosta-5,7,22,24(28)-tetraen-3beta-ol [extracellular]
   MetaNetX MNXR97951

574. octanoate (n-C8:0) transport (r_2184)
   octanoate [extracellular] -> octanoate [cytoplasm]
   MetaNetX MNXR99126

575. octanoate (n-C8:0) transport (reversible) (r_2184_REV)
   octanoate [cytoplasm] -> octanoate [extracellular]
   MetaNetX MNXR99126

576. decanoate (n-C10:0) transport (r_2185)
   decanoate [extracellular] -> decanoate [cytoplasm]
   MetaNetX MNXR135772

577. decanoate (n-C10:0) transport (reversible) (r_2185_REV)
   decanoate [cytoplasm] -> decanoate [extracellular]
   MetaNetX MNXR135772

578. laurate (n-C12:0) transport (r_2186)
   6.45326 prot_P38225 [cytoplasm] + laurate [extracellular] -> laurate [cytoplasm]
   Genes: FAT1
   MetaNetX MNXR135773

579. laurate (n-C12:0) transport (reversible) (r_2186_REV)
   6.45326 prot_P38225 [cytoplasm] + laurate [cytoplasm] -> laurate [extracellular]
   Genes: FAT1
   MetaNetX MNXR135773

580. butyrate (n-C4:0) transport (r_2190)
   181.016 prot_P53943 [cytoplasm] + butyrate [extracellular] -> butyrate [cytoplasm]
   Genes: AQR1

581. butyrate (n-C4:0) transport (reversible) (r_2190_REV)
   181.016 prot_P53943 [cytoplasm] + butyrate [cytoplasm] -> butyrate [extracellular]
   Genes: AQR1

582. hexanoate (n-C6:0) transport (r_2191)
   275.232 prot_P53943 [cytoplasm] + hexanoate [extracellular] -> hexanoate [cytoplasm]
   Genes: AQR1
   MetaNetX MNXR100750

583. hexanoate (n-C6:0) transport (reversible) (r_2191_REV)
   275.232 prot_P53943 [cytoplasm] + hexanoate [cytoplasm] -> hexanoate [extracellular]
   Genes: AQR1
   MetaNetX MNXR100750

584. octadecenoate (n-C18:1) transport (r_2192)
   6.89116 prot_P38225 [cytoplasm] + oleate [extracellular] -> oleate [cytoplasm]
   Genes: FAT1
   MetaNetX MNXR99110

585. octadecenoate (n-C18:1) transport (reversible) (r_2192_REV)
   6.89116 prot_P38225 [cytoplasm] + oleate [cytoplasm] -> oleate [extracellular]
   Genes: FAT1
   MetaNetX MNXR99110

586. Broad-range acid phosphatase DET1 (EC 3.1.3.-) (Decreased ergosterol transport protein 1) (r_4225_EXP_1)
   0.0130626 prot_Q99288 [cytoplasm] + ATP [cytoplasm] + H2O [cytoplasm] + sterols [extracellular] -> ADP [cytoplasm] + H+ [cytoplasm] + phosphate [cytoplasm] + sterols [cytoplasm]
   Genes: DET1
   Note: added after new annotation (PR #142)

587. Broad-range acid phosphatase DET1 (EC 3.1.3.-) (Decreased ergosterol transport protein 1) (reversible) (r_4225_REV_EXP_1)
   0.0130626 prot_Q99288 [cytoplasm] + ADP [cytoplasm] + H+ [cytoplasm] + phosphate [cytoplasm] + sterols [cytoplasm] -> ATP [cytoplasm] + H2O [cytoplasm] + sterols [extracellular]
   Genes: DET1
   Note: added after new annotation (PR #142)

588. Broad-range acid phosphatase DET1 (EC 3.1.3.-) (Decreased ergosterol transport protein 1) (r_4225_EXP_2)
   0.0483767 prot_Q08234 [cytoplasm] + ATP [cytoplasm] + H2O [cytoplasm] + sterols [extracellular] -> ADP [cytoplasm] + H+ [cytoplasm] + phosphate [cytoplasm] + sterols [cytoplasm]
   Genes: YOL075C
   Note: added after new annotation (PR #142)

589. Broad-range acid phosphatase DET1 (EC 3.1.3.-) (Decreased ergosterol transport protein 1) (reversible) (r_4225_REV_EXP_2)
   0.0483767 prot_Q08234 [cytoplasm] + ADP [cytoplasm] + H+ [cytoplasm] + phosphate [cytoplasm] + sterols [cytoplasm] -> ATP [cytoplasm] + H2O [cytoplasm] + sterols [extracellular]
   Genes: YOL075C
   Note: added after new annotation (PR #142)

590. glycerol 2-phosphate(2-) transport (r_4341)
   glycerol 2-phosphate(2-) [extracellular] -> glycerol 2-phosphate(2-) [cytoplasm]
   MetaNetX MNXR100319
   Note: added after the Biolog update (PR #149); bigg:GLYC2Ptex;glycerol 2-phosphate(2-)_P Source | MetaNetX ID curated (PR #220)

591. glycerol 2-phosphate(2-) transport (reversible) (r_4341_REV)
   glycerol 2-phosphate(2-) [cytoplasm] -> glycerol 2-phosphate(2-) [extracellular]
   MetaNetX MNXR100319
   Note: added after the Biolog update (PR #149); bigg:GLYC2Ptex;glycerol 2-phosphate(2-)_P Source | MetaNetX ID curated (PR #220)

592. L-Threonine phosphate transport in via proton symport (r_4343)
   H+ [extracellular] + O-phospho-L-threonine [extracellular] -> H+ [cytoplasm] + O-phospho-L-threonine [cytoplasm]
   MetaNetX MNXR136678
   Note: added after the Biolog update (PR #149); seed:rxn11407;O-phospho-L-threonine_P Source

593. L-Threonine phosphate transport in via proton symport (reversible) (r_4343_REV)
   H+ [cytoplasm] + O-phospho-L-threonine [cytoplasm] -> H+ [extracellular] + O-phospho-L-threonine [extracellular]
   MetaNetX MNXR136678
   Note: added after the Biolog update (PR #149); seed:rxn11407;O-phospho-L-threonine_P Source

594. Guanosine transport via proton symport (r_4346)
   H+ [extracellular] + guanosine 2'-monophosphate [extracellular] -> H+ [cytoplasm] + guanosine 2'-monophosphate [cytoplasm]
   Note: added after the Biolog update (PR #149); guanosine 2'-monophosphate_P Source

595. Guanosine transport via proton symport (reversible) (r_4346_REV)
   H+ [cytoplasm] + guanosine 2'-monophosphate [cytoplasm] -> H+ [extracellular] + guanosine 2'-monophosphate [extracellular]
   Note: added after the Biolog update (PR #149); guanosine 2'-monophosphate_P Source

596. Guanosine transport via proton symport(for 3'-GMP) (r_4348)
   H+ [extracellular] + 3'-GMP [extracellular] -> H+ [cytoplasm] + 3'-GMP [cytoplasm]
   Note: added after the Biolog update (PR #149); 3'-GMP_P Source

597. Guanosine transport via proton symport(for 3'-GMP) (reversible) (r_4348_REV)
   H+ [cytoplasm] + 3'-GMP [cytoplasm] -> H+ [extracellular] + 3'-GMP [extracellular]
   Note: added after the Biolog update (PR #149); 3'-GMP_P Source

598. 2-Phosphoglycolate transport in/out via proton symport (r_4349)
   H+ [extracellular] + 2-phosphoglycolate [extracellular] -> H+ [cytoplasm] + 2-phosphoglycolate [cytoplasm]
   MetaNetX MNXR94822
   Note: added after the Biolog update (PR #149); seed:rxn05473;2-phosphoglycolate_P Source

599. 2-Phosphoglycolate transport in/out via proton symport (reversible) (r_4349_REV)
   H+ [cytoplasm] + 2-phosphoglycolate [cytoplasm] -> H+ [extracellular] + 2-phosphoglycolate [extracellular]
   MetaNetX MNXR94822
   Note: added after the Biolog update (PR #149); seed:rxn05473;2-phosphoglycolate_P Source

600. cysteamine S-phosphate transport via proton symport (r_4352)
   cysteamine S-phosphate [extracellular] -> cysteamine S-phosphate [cytoplasm]
   Note: added after the Biolog update (PR #149); cysteamine S-phosphate_P Source

601. cysteamine S-phosphate transport via proton symport (reversible) (r_4352_REV)
   cysteamine S-phosphate [cytoplasm] -> cysteamine S-phosphate [extracellular]
   Note: added after the Biolog update (PR #149); cysteamine S-phosphate_P Source

602. 2-aminobutyrate transport (r_4356)
   H+ [extracellular] + 2-aminobutanoate [extracellular] -> H+ [cytoplasm] + 2-aminobutanoate [cytoplasm]
   Note: added after the Biolog update (PR #149); 2-aminobutanoate_N Source

603. 2-aminobutyrate transport (reversible) (r_4356_REV)
   H+ [cytoplasm] + 2-aminobutanoate [cytoplasm] -> H+ [extracellular] + 2-aminobutanoate [extracellular]
   Note: added after the Biolog update (PR #149); 2-aminobutanoate_N Source

604. Uridine 2'-phosphate transport in via proton symport (r_4358)
   H+ [extracellular] + uridine 2'-phosphate [extracellular] -> H+ [cytoplasm] + uridine 2'-phosphate [cytoplasm]
   MetaNetX MNXR136675
   Note: added after the Biolog update (PR #149); seed:rxn11403;uridine 2'-phosphate_P Source

605. Uridine 2'-phosphate transport in via proton symport (reversible) (r_4358_REV)
   H+ [cytoplasm] + uridine 2'-phosphate [cytoplasm] -> H+ [extracellular] + uridine 2'-phosphate [extracellular]
   MetaNetX MNXR136675
   Note: added after the Biolog update (PR #149); seed:rxn11403;uridine 2'-phosphate_P Source

606. 3'-UMP transport in via proton symport (r_4360)
   H+ [extracellular] + 3'-UMP [extracellular] -> H+ [cytoplasm] + 3'-UMP [cytoplasm]
   MetaNetX MNXR94982
   Note: added after the Biolog update (PR #149); seed:rxn05480;3'-UMP_P Source

607. 3'-UMP transport in via proton symport (reversible) (r_4360_REV)
   H+ [cytoplasm] + 3'-UMP [cytoplasm] -> H+ [extracellular] + 3'-UMP [extracellular]
   MetaNetX MNXR94982
   Note: added after the Biolog update (PR #149); seed:rxn05480;3'-UMP_P Source

608. Gly-Met transport via proton symport (r_4361_EXP_1)
   2.36399 prot_P15365 [cytoplasm] + H+ [extracellular] + Gly-Met [extracellular] -> H+ [cytoplasm] + Gly-Met [cytoplasm]
   Genes: DAL5
   MetaNetX MNXR137072
   Note: added after the Biolog update (PR #149); seed:rxn12552;Gly-Met_N Source

609. Gly-Met transport via proton symport (reversible) (r_4361_REV_EXP_1)
   2.36399 prot_P15365 [cytoplasm] + H+ [cytoplasm] + Gly-Met [cytoplasm] -> H+ [extracellular] + Gly-Met [extracellular]
   Genes: DAL5
   MetaNetX MNXR137072
   Note: added after the Biolog update (PR #149); seed:rxn12552;Gly-Met_N Source

610. Gly-Met transport via proton symport (r_4361_EXP_2)
   2.0359 prot_P32901 [cytoplasm] + H+ [extracellular] + Gly-Met [extracellular] -> H+ [cytoplasm] + Gly-Met [cytoplasm]
   Genes: PTR2
   MetaNetX MNXR137072
   Note: added after the Biolog update (PR #149); seed:rxn12552;Gly-Met_N Source

611. Gly-Met transport via proton symport (reversible) (r_4361_REV_EXP_2)
   2.0359 prot_P32901 [cytoplasm] + H+ [cytoplasm] + Gly-Met [cytoplasm] -> H+ [extracellular] + Gly-Met [extracellular]
   Genes: PTR2
   MetaNetX MNXR137072
   Note: added after the Biolog update (PR #149); seed:rxn12552;Gly-Met_N Source

612. N-phosphocreatine transport (r_4364)
   H+ [extracellular] + N-phosphocreatine [extracellular] -> H+ [cytoplasm] + N-phosphocreatine [cytoplasm]
   Note: added after the Biolog update (PR #149); N-phosphocreatine_P Source

613. N-phosphocreatine transport (reversible) (r_4364_REV)
   H+ [cytoplasm] + N-phosphocreatine [cytoplasm] -> H+ [extracellular] + N-phosphocreatine [extracellular]
   Note: added after the Biolog update (PR #149); N-phosphocreatine_P Source

614. creatinine transport (r_4365)
   H+ [extracellular] + creatinine [extracellular] -> H+ [cytoplasm] + creatinine [cytoplasm]
   Note: added after the Biolog update (PR #149); N-phosphocreatine_P Source

615. creatinine transport (reversible) (r_4365_REV)
   H+ [cytoplasm] + creatinine [cytoplasm] -> H+ [extracellular] + creatinine [extracellular]
   Note: added after the Biolog update (PR #149); N-phosphocreatine_P Source

616. L-arginine phosphate transport in/out via proton symport (r_4367)
   H+ [extracellular] + N(omega)-phospho-L-arginine [extracellular] -> H+ [cytoplasm] + N(omega)-phospho-L-arginine [cytoplasm]
   MetaNetX MNXR95947
   Note: added after the Biolog update (PR #149); seed:rxn05502;N(omega)-phospho-L-arginine_P Source

617. L-arginine phosphate transport in/out via proton symport (reversible) (r_4367_REV)
   H+ [cytoplasm] + N(omega)-phospho-L-arginine [cytoplasm] -> H+ [extracellular] + N(omega)-phospho-L-arginine [extracellular]
   MetaNetX MNXR95947
   Note: added after the Biolog update (PR #149); seed:rxn05502;N(omega)-phospho-L-arginine_P Source

618. Tripolyphosphate transport in via proton symport (r_4369)
   H+ [extracellular] + triphosphate [extracellular] -> H+ [cytoplasm] + triphosphate [cytoplasm]
   MetaNetX MNXR135003
   Note: added after the Biolog update (PR #149); seed:rxn05717;triphosphate_P Source

619. Tripolyphosphate transport in via proton symport (reversible) (r_4369_REV)
   H+ [cytoplasm] + triphosphate [cytoplasm] -> H+ [extracellular] + triphosphate [extracellular]
   MetaNetX MNXR135003
   Note: added after the Biolog update (PR #149); seed:rxn05717;triphosphate_P Source

620. Cytidine- 2'- Monophosphate transport in via proton symport (r_4371)
   H+ [extracellular] + cytidine 2'-phosphate [extracellular] -> H+ [cytoplasm] + cytidine 2'-phosphate [cytoplasm]
   MetaNetX MNXR135010
   Note: added after the Biolog update (PR #149); seed:rxn05724;cytidine 2'-phosphate_P Source

621. Cytidine- 2'- Monophosphate transport in via proton symport (reversible) (r_4371_REV)
   H+ [cytoplasm] + cytidine 2'-phosphate [cytoplasm] -> H+ [extracellular] + cytidine 2'-phosphate [extracellular]
   MetaNetX MNXR135010
   Note: added after the Biolog update (PR #149); seed:rxn05724;cytidine 2'-phosphate_P Source

622. 2',3'-Cyclic UMP transport in via proton symport (r_4373)
   H+ [extracellular] + 2',3'-cyclic UMP [extracellular] -> H+ [cytoplasm] + 2',3'-cyclic UMP [cytoplasm]
   MetaNetX MNXR136674
   Note: added after the Biolog update (PR #149); seed:rxn11402;2',3'-cyclic UMP_P Source

623. 2',3'-Cyclic UMP transport in via proton symport (reversible) (r_4373_REV)
   H+ [cytoplasm] + 2',3'-cyclic UMP [cytoplasm] -> H+ [extracellular] + 2',3'-cyclic UMP [extracellular]
   MetaNetX MNXR136674
   Note: added after the Biolog update (PR #149); seed:rxn11402;2',3'-cyclic UMP_P Source

624. 3-Sulfino-L-alanine transport via proton antiport (r_4375)
   H+ [extracellular] + 3-sulfino-L-alanine [extracellular] -> H+ [cytoplasm] + 3-sulfino-L-alanine [cytoplasm]
   MetaNetX MNXR137086
   Note: added after the Biolog update (PR #149); seed:rxn12567;3-sulfino-L-alanine_S Source

625. 3-Sulfino-L-alanine transport via proton antiport (reversible) (r_4375_REV)
   H+ [cytoplasm] + 3-sulfino-L-alanine [cytoplasm] -> H+ [extracellular] + 3-sulfino-L-alanine [extracellular]
   MetaNetX MNXR137086
   Note: added after the Biolog update (PR #149); seed:rxn12567;3-sulfino-L-alanine_S Source

626. 3AMP transport via diffusion (extracellular to periplasm) (r_4377)
   3'-AMP [extracellular] -> 3'-AMP [cytoplasm]
   MetaNetX MNXR94857
   Note: added after the Biolog update (PR #149); seed:rxn07973;3'-AMP_P Source

627. 3AMP transport via diffusion (extracellular to periplasm) (reversible) (r_4377_REV)
   3'-AMP [cytoplasm] -> 3'-AMP [extracellular]
   MetaNetX MNXR94857
   Note: added after the Biolog update (PR #149); seed:rxn07973;3'-AMP_P Source

628. Palatinose transport in via proton symport (r_4379)
   H+ [extracellular] + 6-O-alpha-D-glucopyranosyl-D-fructofuranose [extracellular] -> H+ [cytoplasm] + 6-O-alpha-D-glucopyranosyl-D-fructofuranose [cytoplasm]
   MetaNetX MNXR102339
   Note: added after the Biolog update (PR #149); seed:rxn05629;6-O-alpha-D-glucopyranosyl-D-fructofuranose_C Source

629. Palatinose transport in via proton symport (reversible) (r_4379_REV)
   H+ [cytoplasm] + 6-O-alpha-D-glucopyranosyl-D-fructofuranose [cytoplasm] -> H+ [extracellular] + 6-O-alpha-D-glucopyranosyl-D-fructofuranose [extracellular]
   MetaNetX MNXR102339
   Note: added after the Biolog update (PR #149); seed:rxn05629;6-O-alpha-D-glucopyranosyl-D-fructofuranose_C Source

630. Acetylcysteine transport via proton symport (r_4381)
   H+ [extracellular] + N-acetyl-L-cysteine [extracellular] -> H+ [cytoplasm] + N-acetyl-L-cysteine [cytoplasm]
   MetaNetX MNXR137052
   Note: added after the Biolog update (PR #149); seed:rxn12528;N-acetyl-L-cysteine_S Source

631. Acetylcysteine transport via proton symport (reversible) (r_4381_REV)
   H+ [cytoplasm] + N-acetyl-L-cysteine [cytoplasm] -> H+ [extracellular] + N-acetyl-L-cysteine [extracellular]
   MetaNetX MNXR137052
   Note: added after the Biolog update (PR #149); seed:rxn12528;N-acetyl-L-cysteine_S Source

632. etrathionate transport via diffusion (r_4383)
   tetrathionate [extracellular] -> tetrathionate [cytoplasm]
   MetaNetX MNXR104796
   Note: added after the Biolog update (PR #149); bigg:TETtex;tetrathionate_S Source

633. etrathionate transport via diffusion (reversible) (r_4383_REV)
   tetrathionate [cytoplasm] -> tetrathionate [extracellular]
   MetaNetX MNXR104796
   Note: added after the Biolog update (PR #149); bigg:TETtex;tetrathionate_S Source

634. 5-Dehydro-D-gluconate transport via proton symport (r_4385)
   H+ [extracellular] + 5-dehydro-D-gluconate [extracellular] -> H+ [cytoplasm] + 5-dehydro-D-gluconate [cytoplasm]
   MetaNetX MNXR95066
   Note: added after the Biolog update (PR #149); rhea:28819;5-dehydro-D-gluconate_C Source

635. 5-Dehydro-D-gluconate transport via proton symport (reversible) (r_4385_REV)
   H+ [cytoplasm] + 5-dehydro-D-gluconate [cytoplasm] -> H+ [extracellular] + 5-dehydro-D-gluconate [extracellular]
   MetaNetX MNXR95066
   Note: added after the Biolog update (PR #149); rhea:28819;5-dehydro-D-gluconate_C Source

636. ala-L-asp-L transport via proton symport (r_4387_EXP_1)
   2.33293 prot_P15365 [cytoplasm] + H+ [extracellular] + Ala-Asp [extracellular] -> H+ [cytoplasm] + Ala-Asp [cytoplasm]
   Genes: DAL5
   MetaNetX MNXR137135
   Note: added after the Biolog update (PR #149); seed:rxn12628;Ala-Asp_N Source

637. ala-L-asp-L transport via proton symport (reversible) (r_4387_REV_EXP_1)
   2.33293 prot_P15365 [cytoplasm] + H+ [cytoplasm] + Ala-Asp [cytoplasm] -> H+ [extracellular] + Ala-Asp [extracellular]
   Genes: DAL5
   MetaNetX MNXR137135
   Note: added after the Biolog update (PR #149); seed:rxn12628;Ala-Asp_N Source

638. ala-L-asp-L transport via proton symport (r_4387_EXP_2)
   2.06676 prot_P32901 [cytoplasm] + H+ [extracellular] + Ala-Asp [extracellular] -> H+ [cytoplasm] + Ala-Asp [cytoplasm]
   Genes: PTR2
   MetaNetX MNXR137135
   Note: added after the Biolog update (PR #149); seed:rxn12628;Ala-Asp_N Source

639. ala-L-asp-L transport via proton symport (reversible) (r_4387_REV_EXP_2)
   2.06676 prot_P32901 [cytoplasm] + H+ [cytoplasm] + Ala-Asp [cytoplasm] -> H+ [extracellular] + Ala-Asp [extracellular]
   Genes: PTR2
   MetaNetX MNXR137135
   Note: added after the Biolog update (PR #149); seed:rxn12628;Ala-Asp_N Source

640. 2',3'-Cyclic CMP transport in via proton symport (r_4389)
   H+ [extracellular] + 2',3'-cyclic CMP [extracellular] -> H+ [cytoplasm] + 2',3'-cyclic CMP [cytoplasm]
   MetaNetX MNXR136673
   Note: added after the Biolog update (PR #149); seed:rxn11401;2',3'-cyclic CMP_P Source

641. 2',3'-Cyclic CMP transport in via proton symport (reversible) (r_4389_REV)
   H+ [cytoplasm] + 2',3'-cyclic CMP [cytoplasm] -> H+ [extracellular] + 2',3'-cyclic CMP [extracellular]
   MetaNetX MNXR136673
   Note: added after the Biolog update (PR #149); seed:rxn11401;2',3'-cyclic CMP_P Source

642. alpha-Methyl-D-glucoside transport via proton symport (r_4392)
   H+ [extracellular] + methyl alpha-D-glucopyranoside [extracellular] -> H+ [cytoplasm] + methyl alpha-D-glucopyranoside [cytoplasm]
   MetaNetX MNXR144815
   Note: added after the Biolog update (PR #149); seed:rxn12524;methyl alpha-D-glucopyranoside_C Source | MetaNetX ID curated (PR #220)

643. alpha-Methyl-D-glucoside transport via proton symport (reversible) (r_4392_REV)
   H+ [cytoplasm] + methyl alpha-D-glucopyranoside [cytoplasm] -> H+ [extracellular] + methyl alpha-D-glucopyranoside [extracellular]
   MetaNetX MNXR144815
   Note: added after the Biolog update (PR #149); seed:rxn12524;methyl alpha-D-glucopyranoside_C Source | MetaNetX ID curated (PR #220)

644. D-tagatose uptake via diffusion (r_4395_EXP_1)
   1.59685 prot_P54854 [cytoplasm] + D-tagatose [extracellular] -> D-tagatose [cytoplasm]
   Genes: HXT15
   MetaNetX MNXR104707
   Note: added after the Biolog update (PR #149); D-tagatose_C Source

645. D-tagatose uptake via diffusion (reversible) (r_4395_REV_EXP_1)
   1.59685 prot_P54854 [cytoplasm] + D-tagatose [cytoplasm] -> D-tagatose [extracellular]
   Genes: HXT15
   MetaNetX MNXR104707
   Note: added after the Biolog update (PR #149); D-tagatose_C Source

646. D-tagatose uptake via diffusion (r_4395_EXP_10)
   34.1206 prot_P40886 [cytoplasm] + D-tagatose [extracellular] -> D-tagatose [cytoplasm]
   Genes: HXT8
   MetaNetX MNXR104707
   Note: added after the Biolog update (PR #149); D-tagatose_C Source

647. D-tagatose uptake via diffusion (reversible) (r_4395_REV_EXP_10)
   34.1206 prot_P40886 [cytoplasm] + D-tagatose [cytoplasm] -> D-tagatose [extracellular]
   Genes: HXT8
   MetaNetX MNXR104707
   Note: added after the Biolog update (PR #149); D-tagatose_C Source

648. D-tagatose uptake via diffusion (r_4395_EXP_11)
   3.94839 prot_P40885 [cytoplasm] + D-tagatose [extracellular] -> D-tagatose [cytoplasm]
   Genes: HXT9
   MetaNetX MNXR104707
   Note: added after the Biolog update (PR #149); D-tagatose_C Source

649. D-tagatose uptake via diffusion (reversible) (r_4395_REV_EXP_11)
   3.94839 prot_P40885 [cytoplasm] + D-tagatose [cytoplasm] -> D-tagatose [extracellular]
   Genes: HXT9
   MetaNetX MNXR104707
   Note: added after the Biolog update (PR #149); D-tagatose_C Source

650. D-tagatose uptake via diffusion (r_4395_EXP_12)
   1.41032 prot_P47185 [cytoplasm] + D-tagatose [extracellular] -> D-tagatose [cytoplasm]
   Genes: HXT16
   MetaNetX MNXR104707
   Note: added after the Biolog update (PR #149); D-tagatose_C Source

651. D-tagatose uptake via diffusion (reversible) (r_4395_REV_EXP_12)
   1.41032 prot_P47185 [cytoplasm] + D-tagatose [cytoplasm] -> D-tagatose [extracellular]
   Genes: HXT16
   MetaNetX MNXR104707
   Note: added after the Biolog update (PR #149); D-tagatose_C Source

652. D-tagatose uptake via diffusion (r_4395_EXP_13)
   5.05305 prot_P23585 [cytoplasm] + D-tagatose [extracellular] -> D-tagatose [cytoplasm]
   Genes: HXT2
   MetaNetX MNXR104707
   Note: added after the Biolog update (PR #149); D-tagatose_C Source

653. D-tagatose uptake via diffusion (reversible) (r_4395_REV_EXP_13)
   5.05305 prot_P23585 [cytoplasm] + D-tagatose [cytoplasm] -> D-tagatose [extracellular]
   Genes: HXT2
   MetaNetX MNXR104707
   Note: added after the Biolog update (PR #149); D-tagatose_C Source

654. D-tagatose uptake via diffusion (r_4395_EXP_14)
   20.8062 prot_P53631 [cytoplasm] + D-tagatose [extracellular] -> D-tagatose [cytoplasm]
   Genes: HXT17
   MetaNetX MNXR104707
   Note: added after the Biolog update (PR #149); D-tagatose_C Source

655. D-tagatose uptake via diffusion (reversible) (r_4395_REV_EXP_14)
   20.8062 prot_P53631 [cytoplasm] + D-tagatose [cytoplasm] -> D-tagatose [extracellular]
   Genes: HXT17
   MetaNetX MNXR104707
   Note: added after the Biolog update (PR #149); D-tagatose_C Source

656. D-tagatose uptake via diffusion (r_4395_EXP_15)
   2.49872 prot_P54862 [cytoplasm] + D-tagatose [extracellular] -> D-tagatose [cytoplasm]
   Genes: HXT11
   MetaNetX MNXR104707
   Note: added after the Biolog update (PR #149); D-tagatose_C Source

657. D-tagatose uptake via diffusion (reversible) (r_4395_REV_EXP_15)
   2.49872 prot_P54862 [cytoplasm] + D-tagatose [cytoplasm] -> D-tagatose [extracellular]
   Genes: HXT11
   MetaNetX MNXR104707
   Note: added after the Biolog update (PR #149); D-tagatose_C Source

658. D-tagatose uptake via diffusion (r_4395_EXP_2)
   12.5109 prot_P39004 [cytoplasm] + D-tagatose [extracellular] -> D-tagatose [cytoplasm]
   Genes: HXT7
   MetaNetX MNXR104707
   Note: added after the Biolog update (PR #149); D-tagatose_C Source

659. D-tagatose uptake via diffusion (reversible) (r_4395_REV_EXP_2)
   12.5109 prot_P39004 [cytoplasm] + D-tagatose [cytoplasm] -> D-tagatose [extracellular]
   Genes: HXT7
   MetaNetX MNXR104707
   Note: added after the Biolog update (PR #149); D-tagatose_C Source

660. D-tagatose uptake via diffusion (r_4395_EXP_3)
   12.4308 prot_P39003 [cytoplasm] + D-tagatose [extracellular] -> D-tagatose [cytoplasm]
   Genes: HXT6
   MetaNetX MNXR104707
   Note: added after the Biolog update (PR #149); D-tagatose_C Source

661. D-tagatose uptake via diffusion (reversible) (r_4395_REV_EXP_3)
   12.4308 prot_P39003 [cytoplasm] + D-tagatose [cytoplasm] -> D-tagatose [extracellular]
   Genes: HXT6
   MetaNetX MNXR104707
   Note: added after the Biolog update (PR #149); D-tagatose_C Source

662. D-tagatose uptake via diffusion (r_4395_EXP_4)
   15.4919 prot_P32466 [cytoplasm] + D-tagatose [extracellular] -> D-tagatose [cytoplasm]
   Genes: HXT3
   MetaNetX MNXR104707
   Note: added after the Biolog update (PR #149); D-tagatose_C Source

663. D-tagatose uptake via diffusion (reversible) (r_4395_REV_EXP_4)
   15.4919 prot_P32466 [cytoplasm] + D-tagatose [cytoplasm] -> D-tagatose [extracellular]
   Genes: HXT3
   MetaNetX MNXR104707
   Note: added after the Biolog update (PR #149); D-tagatose_C Source

664. D-tagatose uptake via diffusion (r_4395_EXP_5)
   7.62564 prot_P39924 [cytoplasm] + D-tagatose [extracellular] -> D-tagatose [cytoplasm]
   Genes: HXT13
   MetaNetX MNXR104707
   Note: added after the Biolog update (PR #149); D-tagatose_C Source

665. D-tagatose uptake via diffusion (reversible) (r_4395_REV_EXP_5)
   7.62564 prot_P39924 [cytoplasm] + D-tagatose [cytoplasm] -> D-tagatose [extracellular]
   Genes: HXT13
   MetaNetX MNXR104707
   Note: added after the Biolog update (PR #149); D-tagatose_C Source

666. D-tagatose uptake via diffusion (r_4395_EXP_6)
   14.3605 prot_P43581 [cytoplasm] + D-tagatose [extracellular] -> D-tagatose [cytoplasm]
   Genes: HXT10
   MetaNetX MNXR104707
   Note: added after the Biolog update (PR #149); D-tagatose_C Source

667. D-tagatose uptake via diffusion (reversible) (r_4395_REV_EXP_6)
   14.3605 prot_P43581 [cytoplasm] + D-tagatose [cytoplasm] -> D-tagatose [extracellular]
   Genes: HXT10
   MetaNetX MNXR104707
   Note: added after the Biolog update (PR #149); D-tagatose_C Source

668. D-tagatose uptake via diffusion (r_4395_EXP_7)
   8.99604 prot_P32467 [cytoplasm] + D-tagatose [extracellular] -> D-tagatose [cytoplasm]
   Genes: HXT4
   MetaNetX MNXR104707
   Note: added after the Biolog update (PR #149); D-tagatose_C Source

669. D-tagatose uptake via diffusion (reversible) (r_4395_REV_EXP_7)
   8.99604 prot_P32467 [cytoplasm] + D-tagatose [cytoplasm] -> D-tagatose [extracellular]
   Genes: HXT4
   MetaNetX MNXR104707
   Note: added after the Biolog update (PR #149); D-tagatose_C Source

670. D-tagatose uptake via diffusion (r_4395_EXP_8)
   22.8037 prot_P32465 [cytoplasm] + D-tagatose [extracellular] -> D-tagatose [cytoplasm]
   Genes: HXT1
   MetaNetX MNXR104707
   Note: added after the Biolog update (PR #149); D-tagatose_C Source

671. D-tagatose uptake via diffusion (reversible) (r_4395_REV_EXP_8)
   22.8037 prot_P32465 [cytoplasm] + D-tagatose [cytoplasm] -> D-tagatose [extracellular]
   Genes: HXT1
   MetaNetX MNXR104707
   Note: added after the Biolog update (PR #149); D-tagatose_C Source

672. D-tagatose uptake via diffusion (r_4395_EXP_9)
   0.408068 prot_P38695 [cytoplasm] + D-tagatose [extracellular] -> D-tagatose [cytoplasm]
   Genes: HXT5
   MetaNetX MNXR104707
   Note: added after the Biolog update (PR #149); D-tagatose_C Source

673. D-tagatose uptake via diffusion (reversible) (r_4395_REV_EXP_9)
   0.408068 prot_P38695 [cytoplasm] + D-tagatose [cytoplasm] -> D-tagatose [extracellular]
   Genes: HXT5
   MetaNetX MNXR104707
   Note: added after the Biolog update (PR #149); D-tagatose_C Source

674. Ala-Gln transport via proton symport (r_4398_EXP_1)
   1.3726 prot_P15365 [cytoplasm] + H+ [extracellular] + Ala-Gln [extracellular] -> H+ [cytoplasm] + Ala-Gln [cytoplasm]
   Genes: DAL5
   MetaNetX MNXR137087
   Note: added after the Biolog update (PR #149); seed:rxn12568;Ala-Gln_N Source

675. Ala-Gln transport via proton symport (reversible) (r_4398_REV_EXP_1)
   1.3726 prot_P15365 [cytoplasm] + H+ [cytoplasm] + Ala-Gln [cytoplasm] -> H+ [extracellular] + Ala-Gln [extracellular]
   Genes: DAL5
   MetaNetX MNXR137087
   Note: added after the Biolog update (PR #149); seed:rxn12568;Ala-Gln_N Source

676. Ala-Gln transport via proton symport (r_4398_EXP_2)
   1.17572 prot_P32901 [cytoplasm] + H+ [extracellular] + Ala-Gln [extracellular] -> H+ [cytoplasm] + Ala-Gln [cytoplasm]
   Genes: PTR2
   MetaNetX MNXR137087
   Note: added after the Biolog update (PR #149); seed:rxn12568;Ala-Gln_N Source

677. Ala-Gln transport via proton symport (reversible) (r_4398_REV_EXP_2)
   1.17572 prot_P32901 [cytoplasm] + H+ [cytoplasm] + Ala-Gln [cytoplasm] -> H+ [extracellular] + Ala-Gln [extracellular]
   Genes: PTR2
   MetaNetX MNXR137087
   Note: added after the Biolog update (PR #149); seed:rxn12568;Ala-Gln_N Source

678. Ala-Thr transport via proton symport (extracellular to cytosol) (r_4402_EXP_1)
   3.38686 prot_P15365 [cytoplasm] + H+ [extracellular] + Ala-Thr [extracellular] -> H+ [cytoplasm] + Ala-Thr [cytoplasm]
   Genes: DAL5
   Note: added after the Biolog update (PR #149); Ala-Thr_N Source

679. Ala-Thr transport via proton symport (extracellular to cytosol) (reversible) (r_4402_REV_EXP_1)
   3.38686 prot_P15365 [cytoplasm] + H+ [cytoplasm] + Ala-Thr [cytoplasm] -> H+ [extracellular] + Ala-Thr [extracellular]
   Genes: DAL5
   Note: added after the Biolog update (PR #149); Ala-Thr_N Source

680. Ala-Thr transport via proton symport (extracellular to cytosol) (r_4402_EXP_2)
   3.19843 prot_P32901 [cytoplasm] + H+ [extracellular] + Ala-Thr [extracellular] -> H+ [cytoplasm] + Ala-Thr [cytoplasm]
   Genes: PTR2
   Note: added after the Biolog update (PR #149); Ala-Thr_N Source

681. Ala-Thr transport via proton symport (extracellular to cytosol) (reversible) (r_4402_REV_EXP_2)
   3.19843 prot_P32901 [cytoplasm] + H+ [cytoplasm] + Ala-Thr [cytoplasm] -> H+ [extracellular] + Ala-Thr [extracellular]
   Genes: PTR2
   Note: added after the Biolog update (PR #149); Ala-Thr_N Source

682. Gly-Asn transport via proton symport (extracellular to cytosol) (r_4404_EXP_1)
   2.91452 prot_P15365 [cytoplasm] + H+ [extracellular] + Gly-Asn [extracellular] -> H+ [cytoplasm] + Gly-Asn [cytoplasm]
   Genes: DAL5
   Note: added after the Biolog update (PR #149); Gly-Asn_N Source

683. Gly-Asn transport via proton symport (extracellular to cytosol) (reversible) (r_4404_REV_EXP_1)
   2.91452 prot_P15365 [cytoplasm] + H+ [cytoplasm] + Gly-Asn [cytoplasm] -> H+ [extracellular] + Gly-Asn [extracellular]
   Genes: DAL5
   Note: added after the Biolog update (PR #149); Gly-Asn_N Source

684. Gly-Asn transport via proton symport (extracellular to cytosol) (r_4404_EXP_2)
   2.4607 prot_P32901 [cytoplasm] + H+ [extracellular] + Gly-Asn [extracellular] -> H+ [cytoplasm] + Gly-Asn [cytoplasm]
   Genes: PTR2
   Note: added after the Biolog update (PR #149); Gly-Asn_N Source

685. Gly-Asn transport via proton symport (extracellular to cytosol) (reversible) (r_4404_REV_EXP_2)
   2.4607 prot_P32901 [cytoplasm] + H+ [cytoplasm] + Gly-Asn [cytoplasm] -> H+ [extracellular] + Gly-Asn [extracellular]
   Genes: PTR2
   Note: added after the Biolog update (PR #149); Gly-Asn_N Source

686. glycerol 1-phosphate transport (r_4405)
   glycerol 1-phosphate [extracellular] -> glycerol 1-phosphate [cytoplasm]
   Note: added after the Biolog update (PR #149); glycerol 1-phosphate_P Source

687. glycerol 1-phosphate transport (reversible) (r_4405_REV)
   glycerol 1-phosphate [cytoplasm] -> glycerol 1-phosphate [extracellular]
   Note: added after the Biolog update (PR #149); glycerol 1-phosphate_P Source

688. D-O-Phosphoserine transport in/out via proton symport (r_4406)
   H+ [extracellular] + O-phosphonatooxy-D-serine(2-) [extracellular] -> H+ [cytoplasm] + O-phosphonatooxy-D-serine(2-) [cytoplasm]
   MetaNetX MNXR103244
   Note: added after the Biolog update (PR #149); seed:rxn05639;O-phosphonatooxy-D-serine(2-)_P Source

689. D-O-Phosphoserine transport in/out via proton symport (reversible) (r_4406_REV)
   H+ [cytoplasm] + O-phosphonatooxy-D-serine(2-) [cytoplasm] -> H+ [extracellular] + O-phosphonatooxy-D-serine(2-) [extracellular]
   MetaNetX MNXR103244
   Note: added after the Biolog update (PR #149); seed:rxn05639;O-phosphonatooxy-D-serine(2-)_P Source

690. L-alanyl-L-glutamate transport in via proton symport (r_4408_EXP_1)
   2.38339 prot_P15365 [cytoplasm] + H+ [extracellular] + Ala-Glu [extracellular] -> H+ [cytoplasm] + Ala-Glu [cytoplasm]
   Genes: DAL5
   MetaNetX MNXR101006
   Note: added after the Biolog update (PR #149); rhea:35131;Ala-Glu_N Source

691. L-alanyl-L-glutamate transport in via proton symport (reversible) (r_4408_REV_EXP_1)
   2.38339 prot_P15365 [cytoplasm] + H+ [cytoplasm] + Ala-Glu [cytoplasm] -> H+ [extracellular] + Ala-Glu [extracellular]
   Genes: DAL5
   MetaNetX MNXR101006
   Note: added after the Biolog update (PR #149); rhea:35131;Ala-Glu_N Source

692. L-alanyl-L-glutamate transport in via proton symport (r_4408_EXP_2)
   1.99891 prot_P32901 [cytoplasm] + H+ [extracellular] + Ala-Glu [extracellular] -> H+ [cytoplasm] + Ala-Glu [cytoplasm]
   Genes: PTR2
   MetaNetX MNXR101006
   Note: added after the Biolog update (PR #149); rhea:35131;Ala-Glu_N Source

693. L-alanyl-L-glutamate transport in via proton symport (reversible) (r_4408_REV_EXP_2)
   1.99891 prot_P32901 [cytoplasm] + H+ [cytoplasm] + Ala-Glu [cytoplasm] -> H+ [extracellular] + Ala-Glu [extracellular]
   Genes: PTR2
   MetaNetX MNXR101006
   Note: added after the Biolog update (PR #149); rhea:35131;Ala-Glu_N Source

694. L-Cysteate transport via proton symport (r_4419)
   H+ [extracellular] + L-cysteate [extracellular] -> H+ [cytoplasm] + L-cysteate [cytoplasm]
   MetaNetX MNXR124424
   Note: added after the Biolog update (PR #149); seed:rxn12602;L-cysteate_S Source

695. L-Cysteate transport via proton symport (reversible) (r_4419_REV)
   H+ [cytoplasm] + L-cysteate [cytoplasm] -> H+ [extracellular] + L-cysteate [extracellular]
   MetaNetX MNXR124424
   Note: added after the Biolog update (PR #149); seed:rxn12602;L-cysteate_S Source

696. 2-Hydroxyethanesulfonate transport via proton symport (r_4421)
   H+ [extracellular] + 2-hydroxyethane-1-sulfonate [extracellular] -> H+ [cytoplasm] + 2-hydroxyethane-1-sulfonate [cytoplasm]
   MetaNetX MNXR137058
   Note: added after the Biolog update (PR #149); seed:rxn12535;2-hydroxyethane-1-sulfonate_S Source